One subsystem of gapfilled (petemeng/metagenomics-best-practices), a genome-scale metabolic model of an organism or community that the file does not name: 6 reactions and 7 genes.
The model file names no subsystems; reactions are grouped by the subsystem or pathway that their identifiers have in BiGG, VMH, KEGG or MetaCyc, so a group may be only a fragment of its pathway.

- ATP + D-Galactose => ADP + D-Galactose 6-phosphate + H+ in the cytosol. A6PAG, no gene assigned.
- CTP + D-Fructose 6-phosphate => CDP + D-Fructose 1,6-bisphosphate + H+ in the cytosol. CD6P, encoded by SGB_016__k141_3460_152 or SGB_016__k141_4872_43.
- D-Fructose 1-phosphate <=> Dihydroxyacetone phosphate + D-Glyceraldehyde in the cytosol. D Fructose 1 phosphate D glyceraldehyde 3 phosphate lyase (EC 4.1.2.13), encoded by SGB_016__k141_12404_15 or SGB_016__k141_26337_9. Rhea 30851, 30852; KEGG R02568; MetaNetX MNXR99460.
- D-Fructose 6-phosphate + ITP => D-Fructose 1,6-bisphosphate + H+ + IDP in the cytosol. ID6P, encoded by SGB_016__k141_3460_152 or SGB_016__k141_4872_43.
- GTP + H+ + D-Mannose 1-phosphate => GDP-D-mannose + Diphosphate in the cytosol. Mannose 1 phosphate guanylyltransferase (EC 2.7.7.13), encoded by SGB_016__k141_14549_122 or SGB_016__k141_14549_4 or SGB_016__k141_14549_5. Rhea 15229, 15230; KEGG R00885; MetaNetX MNXR101375.
- D-Fructose 6-phosphate + UTP => D-Fructose 1,6-bisphosphate + H+ + UDP in the cytosol. UTP:D-fructose-6-phosphate 1-phosphotransferase EC:2.7.1.11, encoded by SGB_016__k141_3460_152 or SGB_016__k141_4872_43. MetaNetX MNXR105312.

Subsystem: Fructose and mannose metabolism